Lactobacillus kefiri DSM 20587 = JCM 5818 (Tjmoutinho/Lactobacillus): Ubiquinone and other terpenoid-quinone biosynthesis
Organism: Lentilactobacillus kefiri DSM 20587 = JCM 5818
11 reactions and 5 genes.
The model file names no subsystems; reactions are grouped by the subsystem or pathway that their identifiers have in BiGG, VMH, KEGG or MetaCyc, so a group may be only a fragment of its pathway.

1. L-Tyrosine:2-oxoglutarate aminotransferase, EC 2.6.1.1, 2.6.1.5, 2.6.1.57
   2-Oxoglutarate + L-Tyrosine ⇌ L-Glutamate + p-hydroxyphenylpyruvate  (cytosol)
   Genes: 1423764_._5_._peg_._316 or 1423764_._5_._peg_._212 or 1423764_._5_._peg_._1392

2. O-Succinylbenzoate:CoA ligase (AMP-forming), EC 6.2.1.26
   ATP + CoA + Succinylbenzoate ⇌ PPi + AMP + H+ + Succinylbenzoyl-CoA  (cytosol)
   Genes: 1423764_._5_._peg_._1107

3. 4-(2-carboxyphenyl)-4-oxobutanoyl-CoA dehydratase (cyclizing), EC 4.1.3.36
   H+ + Succinylbenzoyl-CoA → H2O + 1,4-Dihydroxy-2-naphthoyl-CoA  (cytosol)
   Genes: 1423764_._5_._peg_._1106

4. rxn03397_c, EC 2.1.1.201
   S-Adenosyl-L-methionine + 2-Octaprenyl-6-methoxy-1,4-benzoquinone → S-Adenosyl-homocysteine + H+ + 2-Octaprenyl-3-methyl-6-methoxy-1,4-benzoquinone  (cytosol)

5. 2-Octaprenyl-3-methyl-6-methoxy-1,4-benzoquinone ,NADPH2:oxygen oxidoreductase, EC 1.14.13.-
   NADPH + O2 + H+ + 2-Octaprenyl-3-methyl-6-methoxy-1,4-benzoquinone → H2O + NADP + 2-Octaprenyl-3-methyl-5-hydroxy-6-methoxy-1,4-benzoquinone  (cytosol)

6. 3-demethylubiquinone-9 3-o-methyltransferase, EC 2.1.1.64
   S-Adenosyl-L-methionine + 2-Octaprenyl-3-methyl-5-hydroxy-6-methoxy-1,4-benzoquinone → S-Adenosyl-homocysteine + H+ + Ubiquinone-8  (cytosol)

7. all-trans-octaprenyl-diphosphate:4-hydroxybenzoate 3-octaprenyltransferase, EC 2.5.1.-, 2.5.1.39
   4-Hydroxybenzoate + Farnesylfarnesylgeraniol → PPi + H+ + 3-Octaprenyl-4-hydroxybenzoate  (cytosol)

8. 3-octaprenyl-4-hydroxybenzoate carboxy-lyase, EC 4.1.1.-
   H+ + 3-Octaprenyl-4-hydroxybenzoate → CO2 + 2-Octaprenylphenol  (cytosol)

9. (1R,6R)-6-hydroxy-2-succinylcyclohexa-2,4-diene-1-carboxylate hydrolyase (2-succinylbenzoate-forming), EC 4.2.1.113
   H2O + Succinylbenzoate → SHCHC  (cytosol)

10. S-adenosyl-L-methionine:3-(all-trans-octaprenyl)benzene-1,2-diol 2-O-methyltransferase, EC 2.1.1.222
   S-Adenosyl-L-methionine + 2-Octaprenyl-6-hydroxyphenol → S-Adenosyl-homocysteine + H+ + 2-Octaprenyl-6-methoxyphenol  (cytosol)

11. Chorismate hydroxymutase, EC 5.4.4.2, 5.4.99.6
   Isochorismate → Chorismate  (cytosol)